Fatty acid oxidation in Homo sapiens (part 3 of 7)
Subsystem of ecModel_batch (SysBioChalmers/EnzymeConstrained_humanModels), a genome-scale metabolic model of Homo sapiens. It holds 973 reactions and 57 genes.

reaction | equation | compartment | EC | gene rule | PMID
Beta Oxidation of Long Chain Fatty Acid (arm) | 6 CoA + 6 FAD + 6 H2O + myristoyl-CoA + 6 NAD+ => pmet_FAOXC140 | mitochondria | - | ACADM or ACADS | -
Beta Oxidation of Long Chain Fatty Acid (No1) | 1.4468e-05 prot_P11310 [extracellular] + pmet_FAOXC140 [mitochondria] => 7 acetyl-CoA [mitochondria] + 6 FADH2 [mitochondria] + 6 H+ [mitochondria] + 6 NADH [mitochondria] | several | - | ACADM | -
Beta Oxidation of Long Chain Fatty Acid (No2) | 6.825e-06 prot_P16219 [extracellular] + pmet_FAOXC140 [mitochondria] => 7 acetyl-CoA [mitochondria] + 6 FADH2 [mitochondria] + 6 H+ [mitochondria] + 6 NADH [mitochondria] | several | - | ACADS | -
Trans-Tetradec-2-Enoyl Coenzyme A Reductase (arm) | myristoyl-CoA + NADP+ => pmet_r0652 | mitochondria | - | PECR or MECR | -
Trans-Tetradec-2-Enoyl Coenzyme A Reductase (No1) | 8.7627e-05 prot_Q9BY49 [extracellular] + pmet_r0652 [mitochondria] => (2E)-tetradecenoyl-CoA [mitochondria] + H+ [mitochondria] + NADPH [mitochondria] | several | - | PECR | -
Trans-Tetradec-2-Enoyl Coenzyme A Reductase (reversible) (arm) | (2E)-tetradecenoyl-CoA + H+ + NADPH => pmet_r0652_REV | mitochondria | - | PECR or MECR | -
Trans-Tetradec-2-Enoyl Coenzyme A Reductase (reversible) (No1) | 8.7627e-05 prot_Q9BY49 [extracellular] + pmet_r0652_REV [mitochondria] => myristoyl-CoA [mitochondria] + NADP+ [mitochondria] | several | - | PECR | -
Acyl-CoA Oxidase (arm) | myristoyl-CoA + ubiquinone => pmet_r1449 | mitochondria | - | ACOX3 or ACOX1 | -
Acyl-CoA Oxidase (No1) | 12.8601 prot_O15254 [extracellular] + pmet_r1449 [mitochondria] => (2E)-tetradecenoyl-CoA [mitochondria] + ubiquinol [mitochondria] | several | - | ACOX3 | -
Acyl-CoA Oxidase (No2) | 12.8601 prot_Q15067 [extracellular] + pmet_r1449 [mitochondria] => (2E)-tetradecenoyl-CoA [mitochondria] + ubiquinol [mitochondria] | several | - | ACOX1 | -
Fatty Acid Beta Oxidation (C14->C12), Mitochondrial (No1) | CoA [mitochondria] + FAD [mitochondria] + H2O [mitochondria] + myristoyl-CoA [mitochondria] + NAD+ [mitochondria] + 6.825e-06 prot_P49748 [extracellular] + 6.825e-06 prot_P40939 [extracellular] + 6.825e-06 prot_P55084 [extracellular] => acetyl-CoA [mitochondria] + FADH2 [mitochondria] + H+ [mitochondria] + lauroyl-CoA [mitochondria] + NADH [mitochondria] | several | - | ACADVL and HADHA and HADHB | -
Trans-Dodec-2-Enoyl Coenzyme A Reductase (arm) | lauroyl-CoA + NADP+ => pmet_r0638 | mitochondria | - | PECR or MECR | -
Trans-Dodec-2-Enoyl Coenzyme A Reductase (No1) | 8.7627e-05 prot_Q9BY49 [extracellular] + pmet_r0638 [mitochondria] => (2E)-dodecenoyl-CoA [mitochondria] + H+ [mitochondria] + NADPH [mitochondria] | several | - | PECR | -
Trans-Dodec-2-Enoyl Coenzyme A Reductase (reversible) (arm) | (2E)-dodecenoyl-CoA + H+ + NADPH => pmet_r0638_REV | mitochondria | - | PECR or MECR | -
Trans-Dodec-2-Enoyl Coenzyme A Reductase (reversible) (No1) | 8.7627e-05 prot_Q9BY49 [extracellular] + pmet_r0638_REV [mitochondria] => lauroyl-CoA [mitochondria] + NADP+ [mitochondria] | several | - | PECR | -
Acyl-CoA Oxidase (arm) | lauroyl-CoA + ubiquinone => pmet_r1447 | mitochondria | - | ACOX3 or ACOX1 | -
Acyl-CoA Oxidase (No1) | 12.8601 prot_O15254 [extracellular] + pmet_r1447 [mitochondria] => (2E)-dodecenoyl-CoA [mitochondria] + ubiquinol [mitochondria] | several | - | ACOX3 | -
Acyl-CoA Oxidase (No2) | 12.8601 prot_Q15067 [extracellular] + pmet_r1447 [mitochondria] => (2E)-dodecenoyl-CoA [mitochondria] + ubiquinol [mitochondria] | several | - | ACOX1 | -
Fatty Acid Beta Oxidation (C12->C10), Mitochondrial (No1) | CoA [mitochondria] + FAD [mitochondria] + H2O [mitochondria] + lauroyl-CoA [mitochondria] + NAD+ [mitochondria] + 1.5288e-07 prot_P11310 [extracellular] + 1.5288e-07 prot_P30084 [extracellular] + 1.5288e-07 prot_Q16836 [extracellular] + 1.5288e-07 prot_P42765 [extracellular] => acetyl-CoA [mitochondria] + decanoyl-CoA [mitochondria] + FADH2 [mitochondria] + H+ [mitochondria] + NADH [mitochondria] | several | - | ACADM and ECHS1 and HADH and ACAA2 | -
Trans-Dec-2-Enoyl Coenzyme A Reductase (arm) | decanoyl-CoA + NADP+ => pmet_r0735 | mitochondria | - | PECR or MECR | -
Trans-Dec-2-Enoyl Coenzyme A Reductase (No1) | 8.7627e-05 prot_Q9BY49 [extracellular] + pmet_r0735 [mitochondria] => (2E)-decenoyl-CoA [mitochondria] + H+ [mitochondria] + NADPH [mitochondria] | several | - | PECR | -
Fatty Acid Beta Oxidation (C10:1->C8), Mitochondrial (No1) | (2E)-decenoyl-CoA [mitochondria] + CoA [mitochondria] + H2O [mitochondria] + NAD+ [mitochondria] + 1.5288e-07 prot_P30084 [extracellular] + 1.5288e-07 prot_Q16836 [extracellular] + 1.5288e-07 prot_P42765 [extracellular] => acetyl-CoA [mitochondria] + H+ [mitochondria] + NADH [mitochondria] + octanoyl-CoA [mitochondria] | several | - | ECHS1 and HADH and ACAA2 | -
Trans-Dec-2-Enoyl Coenzyme A Reductase (reversible) (arm) | (2E)-decenoyl-CoA + H+ + NADPH => pmet_r0735_REV | mitochondria | - | PECR or MECR | -
Trans-Dec-2-Enoyl Coenzyme A Reductase (reversible) (No1) | 8.7627e-05 prot_Q9BY49 [extracellular] + pmet_r0735_REV [mitochondria] => decanoyl-CoA [mitochondria] + NADP+ [mitochondria] | several | - | PECR | -
Acyl-CoA Oxidase (arm) | decanoyl-CoA + ubiquinone => pmet_r1451 | mitochondria | - | ACOX3 or ACOX1 | -
Acyl-CoA Oxidase (No1) | 0.00018155 prot_O15254 [extracellular] + pmet_r1451 [mitochondria] => (2E)-decenoyl-CoA [mitochondria] + ubiquinol [mitochondria] | several | - | ACOX3 | -
Acyl-CoA Oxidase (No2) | 0.00018155 prot_Q15067 [extracellular] + pmet_r1451 [mitochondria] => (2E)-decenoyl-CoA [mitochondria] + ubiquinol [mitochondria] | several | - | ACOX1 | -
Fatty Acid Beta Oxidation (C10->Ohc10), Mitochondrial (No1) | decanoyl-CoA [mitochondria] + FAD [mitochondria] + H2O [mitochondria] + 2.3742e-05 prot_P11310 [extracellular] + 2.3742e-05 prot_P30084 [extracellular] => (S)-hydroxydecanoyl-CoA [mitochondria] + FADH2 [mitochondria] | several | - | ACADM and ECHS1 | -
Fatty Acid Beta Oxidation (C10->C8), Mitochondrial (No1) | CoA [mitochondria] + decanoyl-CoA [mitochondria] + FAD [mitochondria] + H2O [mitochondria] + NAD+ [mitochondria] + 1.5288e-07 prot_P11310 [extracellular] + 1.5288e-07 prot_P30084 [extracellular] + 1.5288e-07 prot_Q16836 [extracellular] + 1.5288e-07 prot_P42765 [extracellular] => acetyl-CoA [mitochondria] + FADH2 [mitochondria] + H+ [mitochondria] + NADH [mitochondria] + octanoyl-CoA [mitochondria] | several | - | ACADM and ECHS1 and HADH and ACAA2 | -
Trans-Dec-2-Enoyl Coenzyme A Reductase (reversible) (No2) | 0.0016244 prot_Q9BV79 [extracellular] + pmet_r0735_REV [mitochondria] => decanoyl-CoA [mitochondria] + NADP+ [mitochondria] | several | - | MECR | -
Trans-Dec-2-Enoyl Coenzyme A Reductase (No2) | 2.9301e-06 prot_Q9BV79 [extracellular] + pmet_r0735 [mitochondria] => (2E)-decenoyl-CoA [mitochondria] + H+ [mitochondria] + NADPH [mitochondria] | several | - | MECR | -
Fatty Acid Beta Oxidation (C12->Ohc12), Mitochondrial (No1) | FAD [mitochondria] + H2O [mitochondria] + lauroyl-CoA [mitochondria] + 1.4468e-05 prot_P11310 [extracellular] + 1.4468e-05 prot_P30084 [extracellular] => (S)-3-hydroxydodecanoyl-CoA [mitochondria] + FADH2 [mitochondria] | several | - | ACADM and ECHS1 | -
Trans-Dodec-2-Enoyl Coenzyme A Reductase (reversible) (No2) | 0.0016244 prot_Q9BV79 [extracellular] + pmet_r0638_REV [mitochondria] => lauroyl-CoA [mitochondria] + NADP+ [mitochondria] | several | - | MECR | -
Trans-Dodec-2-Enoyl Coenzyme A Reductase (No2) | 2.9301e-06 prot_Q9BV79 [extracellular] + pmet_r0638 [mitochondria] => (2E)-dodecenoyl-CoA [mitochondria] + H+ [mitochondria] + NADPH [mitochondria] | several | - | MECR | -
Fatty Acid Beta Oxidation (C14->C14Oh), Mitochondrial (No1) | FAD [mitochondria] + H2O [mitochondria] + myristoyl-CoA [mitochondria] + 2.3837e-06 prot_P49748 [extracellular] + 2.3837e-06 prot_P40939 [extracellular] => (S)-3-hydroxytetradecanoyl-CoA [mitochondria] + FADH2 [mitochondria] | several | - | ACADVL and HADHA | -
Carnitine Transferase (reversible) (No1) | L-carnitine [mitochondria] + myristoyl-CoA [mitochondria] + 0.0057438 prot_P23786 [extracellular] => CoA [mitochondria] + tetradecenoylcarnitine(5) [mitochondria] | several | - | CPT2 | -
Carnitine Transferase (No1) | CoA [mitochondria] + tetradecenoylcarnitine(5) [mitochondria] + 0.0057438 prot_P23786 [extracellular] => L-carnitine [mitochondria] + myristoyl-CoA [mitochondria] | several | - | CPT2 | -
Transport of Octadecenoyl Coenzyme A into Mitochondrial Matrix (reversible) (No1) | L-carnitine [mitochondria] + oleoyl-CoA [mitochondria] + 0.0057438 prot_P23786 [extracellular] => CoA [mitochondria] + octadecenoylcarnitine(5) [mitochondria] | several | - | CPT2 | -
Transport of Octadecenoyl Coenzyme A into Mitochondrial Matrix (No1) | CoA [mitochondria] + octadecenoylcarnitine(5) [mitochondria] + 0.0057438 prot_P23786 [extracellular] => L-carnitine [mitochondria] + oleoyl-CoA [mitochondria] | several | - | CPT2 | -
Carnitine Transferase (reversible) (No1) | (2E)-octadecenoyl-CoA [mitochondria] + L-carnitine [mitochondria] + 0.0057438 prot_P23786 [extracellular] => (9E)-octadecenoylcarnitine [mitochondria] + CoA [mitochondria] | several | - | CPT2 | -
Carnitine Transferase (No1) | (9E)-octadecenoylcarnitine [mitochondria] + CoA [mitochondria] + 0.0057438 prot_P23786 [extracellular] => (2E)-octadecenoyl-CoA [mitochondria] + L-carnitine [mitochondria] | several | - | CPT2 | -
Beta Oxidation Fatty Acid (arm) | (2E)-octadecenoyl-CoA + 5 CoA + 4 FAD + 5 H2O + 5 NAD+ => pmet_FAOXC1811601m | mitochondria | - | ACADM or ACADS | -
Beta Oxidation Fatty Acid (No1) | 1.4468e-05 prot_P11310 [extracellular] + pmet_FAOXC1811601m [mitochondria] => 5 acetyl-CoA [mitochondria] + 4 FADH2 [mitochondria] + 5 H+ [mitochondria] + 5 NADH [mitochondria] + octanoyl-CoA [mitochondria] | several | - | ACADM | -
Beta Oxidation Fatty Acid (No2) | 6.825e-06 prot_P16219 [extracellular] + pmet_FAOXC1811601m [mitochondria] => 5 acetyl-CoA [mitochondria] + 4 FADH2 [mitochondria] + 5 H+ [mitochondria] + 5 NADH [mitochondria] + octanoyl-CoA [mitochondria] | several | - | ACADS | -
Carnitine Transferase (reversible) (No1) | L-carnitine [mitochondria] + linolenoyl-CoA [mitochondria] + 0.0057438 prot_P23786 [extracellular] => CoA [mitochondria] + Alpha-Linolenyl Carnitine [mitochondria] | several | - | CPT2 | -
Carnitine Transferase (No1) | CoA [mitochondria] + Alpha-Linolenyl Carnitine [mitochondria] + 0.0057438 prot_P23786 [extracellular] => L-carnitine [mitochondria] + linolenoyl-CoA [mitochondria] | several | - | CPT2 | -
R Group Transport into the Mitochondria (reversible) (No1) | L-carnitine [mitochondria] + R Total 2 Coenzyme A [mitochondria] + 0.0057438 prot_P23786 [extracellular] => CoA [mitochondria] + R Total 2 Carnitine [mitochondria] | several | - | CPT2 | -
R Group Transport into the Mitochondria (No1) | CoA [mitochondria] + R Total 2 Carnitine [mitochondria] + 0.0057438 prot_P23786 [extracellular] => L-carnitine [mitochondria] + R Total 2 Coenzyme A [mitochondria] | several | - | CPT2 | -
R Group Transport into the Mitochondria (reversible) (No1) | L-carnitine [mitochondria] + R Total 3 Coenzyme A [mitochondria] + 0.0057438 prot_P23786 [extracellular] => CoA [mitochondria] + R Total 3 Carnitine [mitochondria] | several | - | CPT2 | -
R Group Transport into the Mitochondria (No1) | CoA [mitochondria] + R Total 3 Carnitine [mitochondria] + 0.0057438 prot_P23786 [extracellular] => L-carnitine [mitochondria] + R Total 3 Coenzyme A [mitochondria] | several | - | CPT2 | -
R Group Transport into the Mitochondria (reversible) (No1) | L-carnitine [mitochondria] + R Total Coenzyme A [mitochondria] + 0.0057438 prot_P23786 [extracellular] => CoA [mitochondria] + R Total Carnitine [mitochondria] | several | - | CPT2 | -
R Group Transport into the Mitochondria (No1) | CoA [mitochondria] + R Total Carnitine [mitochondria] + 0.0057438 prot_P23786 [extracellular] => L-carnitine [mitochondria] + R Total Coenzyme A [mitochondria] | several | - | CPT2 | -
Carnitine Transferase (reversible) (No1) | L-carnitine [mitochondria] + (9Z,12Z,15Z,18Z,21Z)-tetracosapentaenoyl-CoA [mitochondria] + 0.0057438 prot_P23786 [extracellular] => CoA [mitochondria] + (9Z,12Z,15Z,18Z,21Z)-tetracosapentaenoylcarnitine [mitochondria] | several | - | CPT2 | -
Transport into the Mitochondria (Carnitine) (reversible) | (9Z,12Z,15Z,18Z,21Z)-tetracosapentaenoylcarnitine [mitochondria] => (9Z,12Z,15Z,18Z,21Z)-tetracosapentaenoylcarnitine [cytosol] | several | - | SLC25A20 | -
Transport into the Mitochondria (Carnitine) | (9Z,12Z,15Z,18Z,21Z)-tetracosapentaenoylcarnitine [cytosol] => (9Z,12Z,15Z,18Z,21Z)-tetracosapentaenoylcarnitine [mitochondria] | several | - | SLC25A20 | -
Carnitine Transferase (No1) | CoA [mitochondria] + (9Z,12Z,15Z,18Z,21Z)-tetracosapentaenoylcarnitine [mitochondria] + 0.0057438 prot_P23786 [extracellular] => L-carnitine [mitochondria] + (9Z,12Z,15Z,18Z,21Z)-tetracosapentaenoyl-CoA [mitochondria] | several | - | CPT2 | -
Carnitine Transferase (reversible) (No1) | L-carnitine [mitochondria] + (6Z,9Z,12Z,15Z,18Z)-tetracosapentaenoyl-CoA [mitochondria] + 0.0057438 prot_P23786 [extracellular] => CoA [mitochondria] + (6Z,9Z,12Z,15Z,18Z)-tetracosapentaenoylcarnitine [mitochondria] | several | - | CPT2 | -
Transport into the Mitochondria (Carnitine) (reversible) | (6Z,9Z,12Z,15Z,18Z)-tetracosapentaenoylcarnitine [mitochondria] => (6Z,9Z,12Z,15Z,18Z)-tetracosapentaenoylcarnitine [cytosol] | several | 3.6.1.15 | SLC25A20 | -
Transport into the Mitochondria (Carnitine) | (6Z,9Z,12Z,15Z,18Z)-tetracosapentaenoylcarnitine [cytosol] => (6Z,9Z,12Z,15Z,18Z)-tetracosapentaenoylcarnitine [mitochondria] | several | 3.6.1.15 | SLC25A20 | -
Carnitine Transferase (No1) | CoA [mitochondria] + (6Z,9Z,12Z,15Z,18Z)-tetracosapentaenoylcarnitine [mitochondria] + 0.0057438 prot_P23786 [extracellular] => L-carnitine [mitochondria] + (6Z,9Z,12Z,15Z,18Z)-tetracosapentaenoyl-CoA [mitochondria] | several | - | CPT2 | -
Carnitine Transferase (reversible) (No1) | L-carnitine [mitochondria] + (9Z,12Z,15Z,18Z)-tetracosatetraenoyl-CoA [mitochondria] + 0.0057438 prot_P23786 [extracellular] => CoA [mitochondria] + (9Z,12Z,15Z,18Z)-tetracosatetraenoylcarnitine [mitochondria] | several | - | CPT2 | -
Transport into the Mitochondria (Carnitine) (reversible) | (9Z,12Z,15Z,18Z)-tetracosatetraenoylcarnitine [mitochondria] => (9Z,12Z,15Z,18Z)-tetracosatetraenoylcarnitine [cytosol] | several | - | SLC25A20 | -
Transport into the Mitochondria (Carnitine) | (9Z,12Z,15Z,18Z)-tetracosatetraenoylcarnitine [cytosol] => (9Z,12Z,15Z,18Z)-tetracosatetraenoylcarnitine [mitochondria] | several | - | SLC25A20 | -
Carnitine Transferase (No1) | CoA [mitochondria] + (9Z,12Z,15Z,18Z)-tetracosatetraenoylcarnitine [mitochondria] + 0.0057438 prot_P23786 [extracellular] => L-carnitine [mitochondria] + (9Z,12Z,15Z,18Z)-tetracosatetraenoyl-CoA [mitochondria] | several | - | CPT2 | -
Transport of 11-Octadecenoyl Carnitine into the Mitochondrial Matrix (reversible) (No1) | L-carnitine [mitochondria] + 11-Octadecenoyl Coenzyme A [mitochondria] + 0.0057438 prot_P23786 [extracellular] => CoA [mitochondria] + 11-Octadecenoyl Carnitine [mitochondria] | several | - | CPT2 | -
Beta Oxidation of Fatty Acid (arm) | 5 CoA + 2 FAD + 5 H2O + linolenoyl-CoA + 5 NAD+ => pmet_FAOXC183803m | mitochondria | - | ACADM or ACADS | -
Beta Oxidation of Fatty Acid (No1) | 1.4468e-05 prot_P11310 [extracellular] + pmet_FAOXC183803m [mitochondria] => 5 acetyl-CoA [mitochondria] + 2 FADH2 [mitochondria] + 5 H+ [mitochondria] + 5 NADH [mitochondria] + octanoyl-CoA [mitochondria] | several | - | ACADM | -
Beta Oxidation of Fatty Acid (No2) | 6.825e-06 prot_P16219 [extracellular] + pmet_FAOXC183803m [mitochondria] => 5 acetyl-CoA [mitochondria] + 2 FADH2 [mitochondria] + 5 H+ [mitochondria] + 5 NADH [mitochondria] + octanoyl-CoA [mitochondria] | several | - | ACADS | -
Fatty Acid Beta Oxidation (C18:3->C16:3), Mitochondrial (No1) | CoA [mitochondria] + FAD [mitochondria] + H2O [mitochondria] + linolenoyl-CoA [mitochondria] + NAD+ [mitochondria] + 6.825e-06 prot_P49748 [extracellular] + 6.825e-06 prot_P40939 [extracellular] + 6.825e-06 prot_P55084 [extracellular] => acetyl-CoA [mitochondria] + FADH2 [mitochondria] + H+ [mitochondria] + NADH [mitochondria] + 7,10,13-Hexadecatrienoyl Coenzyme A [mitochondria] | several | - | ACADVL and HADHA and HADHB | -
Fatty Acid Beta Oxidation (C16:3->C14:3), Mitochondrial (No1) | CoA [mitochondria] + FAD [mitochondria] + H2O [mitochondria] + NAD+ [mitochondria] + 7,10,13-Hexadecatrienoyl Coenzyme A [mitochondria] + 6.825e-06 prot_P49748 [extracellular] + 6.825e-06 prot_P40939 [extracellular] + 6.825e-06 prot_P55084 [extracellular] => acetyl-CoA [mitochondria] + FADH2 [mitochondria] + H+ [mitochondria] + NADH [mitochondria] + 5,8,11-Tetradecatrienoyl Coenzyme A [mitochondria] | several | - | ACADVL and HADHA and HADHB | -
Fatty Acid Beta Oxidation (C14:3->C12:3), Mitochondrial (No1) | CoA [mitochondria] + FAD [mitochondria] + H2O [mitochondria] + NAD+ [mitochondria] + 5,8,11-Tetradecatrienoyl Coenzyme A [mitochondria] + 6.825e-06 prot_P49748 [extracellular] + 6.825e-06 prot_P40939 [extracellular] + 6.825e-06 prot_P55084 [extracellular] => acetyl-CoA [mitochondria] + FADH2 [mitochondria] + H+ [mitochondria] + NADH [mitochondria] + 3,6,9-Dodecatrienoyl Coenzyme A [mitochondria] | several | - | ACADVL and HADHA and HADHB | -
Isomerization (C12:3), Mitochondrial (No1) | 3,6,9-Dodecatrienoyl Coenzyme A [mitochondria] + 1.0175e-05 prot_P42126 [extracellular] => 2,6,9-Dodecatrienoyl Coenzyme A [mitochondria] | several | - | ECI1 | -
Fatty Acid Beta Oxidation (C12:3->C10:2), Mitochondrial (No1) | CoA [mitochondria] + H2O [mitochondria] + NAD+ [mitochondria] + 2,6,9-Dodecatrienoyl Coenzyme A [mitochondria] + 1.5288e-07 prot_P30084 [extracellular] + 1.5288e-07 prot_Q16836 [extracellular] + 1.5288e-07 prot_P42765 [extracellular] => acetyl-CoA [mitochondria] + H+ [mitochondria] + NADH [mitochondria] + 4,7-Decadienoyl Coenzyme A [mitochondria] | several | - | ECHS1 and HADH and ACAA2 | -
Fatty Acid Beta Oxidation (C10:2->C10:3), Mitochondrial (No1) | FAD [mitochondria] + 4,7-Decadienoyl Coenzyme A [mitochondria] + 1.4468e-05 prot_P11310 [extracellular] => FADH2 [mitochondria] + 2,4,7-Decatrienoyl Coenzyme A [mitochondria] | several | - | ACADM | -
Fatty Acid Beta Oxidation (C10:3->C10:2), Mitochondrial (No1) | H+ [mitochondria] + NADPH [mitochondria] + 2,4,7-Decatrienoyl Coenzyme A [mitochondria] + 2.924e-05 prot_Q16698 [extracellular] => NADP+ [mitochondria] + 3,7-Decadienoyl Coenzyme A [mitochondria] | several | - | DECR1 | -
Isomerization (C10:2), Mitochondrial (No1) | 3,7-Decadienoyl Coenzyme A [mitochondria] + 1.0175e-05 prot_P42126 [extracellular] => 2,7-Decadienoyl Coenzyme A [mitochondria] | several | - | ECI1 | -
Fatty Acid Beta Oxidation (C10:2->C8:1), Mitochondrial (No1) | CoA [mitochondria] + H2O [mitochondria] + NAD+ [mitochondria] + 2,7-Decadienoyl Coenzyme A [mitochondria] + 1.5288e-07 prot_P30084 [extracellular] + 1.5288e-07 prot_Q16836 [extracellular] + 1.5288e-07 prot_P42765 [extracellular] => acetyl-CoA [mitochondria] + H+ [mitochondria] + NADH [mitochondria] + 5-Octenoyl Coenzyme A [mitochondria] | several | - | ECHS1 and HADH and ACAA2 | -
Fatty Acid Beta Oxidation (C8:1->C6:1), Mitochondrial (No1) | CoA [mitochondria] + FAD [mitochondria] + H2O [mitochondria] + NAD+ [mitochondria] + 5-Octenoyl Coenzyme A [mitochondria] + 1.5288e-07 prot_P11310 [extracellular] + 1.5288e-07 prot_P30084 [extracellular] + 1.5288e-07 prot_Q16836 [extracellular] + 1.5288e-07 prot_P42765 [extracellular] => acetyl-CoA [mitochondria] + FADH2 [mitochondria] + H+ [mitochondria] + NADH [mitochondria] + 3-Hexenoyl Coenzyme A [mitochondria] | several | - | ACADM and ECHS1 and HADH and ACAA2 | -
Isomerization (C6:1), Mitochondrial (No1) | 3-Hexenoyl Coenzyme A [mitochondria] + 1.0175e-05 prot_P42126 [extracellular] => (2E)-hexenoyl-CoA [mitochondria] | several | - | ECI1 | -
Hydrolysis of 7, 10, 13-Hexadecatrienoylcoa to 7, 10, 13-Hexadecatrienoic Acid (arm) | H2O + 7,10,13-Hexadecatrienoyl Coenzyme A => pmet_HEXDTRm | mitochondria | - | ACOT7 or ACOT8 or ACOT13 or ACOT2 | -
Hydrolysis of 7, 10, 13-Hexadecatrienoylcoa to 7, 10, 13-Hexadecatrienoic Acid (No1) | 8.4175e-07 prot_O00154 [extracellular] + pmet_HEXDTRm [mitochondria] => CoA [mitochondria] + H+ [mitochondria] + (Z,Z,Z)-7,10,13-Hexadecatrienoic Acid [mitochondria] | several | - | ACOT7 | -
Hydrolysis of 7, 10, 13-Hexadecatrienoylcoa to 7, 10, 13-Hexadecatrienoic Acid (No2) | 1.5964e-07 prot_O14734 [extracellular] + pmet_HEXDTRm [mitochondria] => CoA [mitochondria] + H+ [mitochondria] + (Z,Z,Z)-7,10,13-Hexadecatrienoic Acid [mitochondria] | several | - | ACOT8 | -
Hydrolysis of 7, 10, 13-Hexadecatrienoylcoa to 7, 10, 13-Hexadecatrienoic Acid (No3) | 1.5964e-07 prot_Q9NPJ3 [extracellular] + pmet_HEXDTRm [mitochondria] => CoA [mitochondria] + H+ [mitochondria] + (Z,Z,Z)-7,10,13-Hexadecatrienoic Acid [mitochondria] | several | - | ACOT13 | -
Hydrolysis of 7, 10, 13-Hexadecatrienoylcoa to 7, 10, 13-Hexadecatrienoic Acid (No4) | 8.4175e-07 prot_P49753 [extracellular] + pmet_HEXDTRm [mitochondria] => CoA [mitochondria] + H+ [mitochondria] + (Z,Z,Z)-7,10,13-Hexadecatrienoic Acid [mitochondria] | several | - | ACOT2 | -
Beta Oxidation Fatty Acid (arm) | 5 CoA + 4 FAD + 5 H2O + 5 NAD+ + oleoyl-CoA => pmet_FAOXC1811603m | mitochondria | - | ACADM or ACADS | -
Beta Oxidation Fatty Acid (No1) | 1.4468e-05 prot_P11310 [extracellular] + pmet_FAOXC1811603m [mitochondria] => 5 acetyl-CoA [mitochondria] + 4 FADH2 [mitochondria] + 5 H+ [mitochondria] + 5 NADH [mitochondria] + octanoyl-CoA [mitochondria] | several | - | ACADM | -
Beta Oxidation Fatty Acid (No2) | 6.825e-06 prot_P16219 [extracellular] + pmet_FAOXC1811603m [mitochondria] => 5 acetyl-CoA [mitochondria] + 4 FADH2 [mitochondria] + 5 H+ [mitochondria] + 5 NADH [mitochondria] + octanoyl-CoA [mitochondria] | several | - | ACADS | -
Trans-Tetradec-2-Enoyl Coenzyme A Reductase (reversible) (No2) | 0.0016244 prot_Q9BV79 [extracellular] + pmet_r0652_REV [mitochondria] => myristoyl-CoA [mitochondria] + NADP+ [mitochondria] | several | - | MECR | -
Trans-Tetradec-2-Enoyl Coenzyme A Reductase (No2) | 2.9301e-06 prot_Q9BV79 [extracellular] + pmet_r0652 [mitochondria] => (2E)-tetradecenoyl-CoA [mitochondria] + H+ [mitochondria] + NADPH [mitochondria] | several | - | MECR | -
Fatty Acid Beta Oxidation (C16->C16Oh), Mitochondrial (No1) | FAD [mitochondria] + H2O [mitochondria] + palmitoyl-CoA [mitochondria] + 2.3837e-06 prot_P49748 [extracellular] + 2.3837e-06 prot_P40939 [extracellular] => FADH2 [mitochondria] + 3-Hydroxyhexadecanoyl Coenzyme A [mitochondria] | several | - | ACADVL and HADHA | -
Trans-Hexadec-2-Enoyl Coenzyme A Reductase (reversible) (No2) | 0.0016244 prot_Q9BV79 [extracellular] + pmet_r0309_REV [mitochondria] => NADP+ [mitochondria] + palmitoyl-CoA [mitochondria] | several | - | MECR | -
Beta Oxidation Fatty Acid (arm) | 5 CoA + 4 FAD + 5 H2O + 5 NAD+ + 11-Octadecenoyl Coenzyme A => pmet_FAOXC1811602m | mitochondria | - | ACADM or ACADS | -
Beta Oxidation Fatty Acid (No1) | 1.4468e-05 prot_P11310 [extracellular] + pmet_FAOXC1811602m [mitochondria] => 5 acetyl-CoA [mitochondria] + 4 FADH2 [mitochondria] + 5 H+ [mitochondria] + 5 NADH [mitochondria] + octanoyl-CoA [mitochondria] | several | - | ACADM | -
Beta Oxidation Fatty Acid (No2) | 6.825e-06 prot_P16219 [extracellular] + pmet_FAOXC1811602m [mitochondria] => 5 acetyl-CoA [mitochondria] + 4 FADH2 [mitochondria] + 5 H+ [mitochondria] + 5 NADH [mitochondria] + octanoyl-CoA [mitochondria] | several | - | ACADS | -
Fatty Acid Beta Oxidation (C18:1->C16:1), Mitochondrial (No1) | CoA [mitochondria] + FAD [mitochondria] + H2O [mitochondria] + NAD+ [mitochondria] + 11-Octadecenoyl Coenzyme A [mitochondria] + 6.825e-06 prot_P49748 [extracellular] + 6.825e-06 prot_P40939 [extracellular] + 6.825e-06 prot_P55084 [extracellular] => acetyl-CoA [mitochondria] + FADH2 [mitochondria] + H+ [mitochondria] + NADH [mitochondria] + palmitoleoyl-CoA [mitochondria] | several | - | ACADVL and HADHA and HADHB | -
Beta Oxidation Fatty Acid (arm) | 4 CoA + 3 FAD + 4 H2O + 4 NAD+ + palmitoleoyl-CoA => pmet_FAOXC16180m | mitochondria | - | ACADM or ACADS | -
Beta Oxidation Fatty Acid (No1) | 1.4468e-05 prot_P11310 [extracellular] + pmet_FAOXC16180m [mitochondria] => 4 acetyl-CoA [mitochondria] + 3 FADH2 [mitochondria] + 4 H+ [mitochondria] + 4 NADH [mitochondria] + octanoyl-CoA [mitochondria] | several | - | ACADM | -
Beta Oxidation Fatty Acid (No2) | 6.825e-06 prot_P16219 [extracellular] + pmet_FAOXC16180m [mitochondria] => 4 acetyl-CoA [mitochondria] + 3 FADH2 [mitochondria] + 4 H+ [mitochondria] + 4 NADH [mitochondria] + octanoyl-CoA [mitochondria] | several | - | ACADS | -
Fatty Acid Beta Oxidation (C16:1->C14:1), Mitochondrial (No1) | CoA [mitochondria] + FAD [mitochondria] + H2O [mitochondria] + NAD+ [mitochondria] + palmitoleoyl-CoA [mitochondria] + 6.825e-06 prot_P49748 [extracellular] + 6.825e-06 prot_P40939 [extracellular] + 6.825e-06 prot_P55084 [extracellular] => acetyl-CoA [mitochondria] + FADH2 [mitochondria] + H+ [mitochondria] + NADH [mitochondria] + 7-Tetradecenoyl Coenzyme A [mitochondria] | several | - | ACADVL and HADHA and HADHB | -
Fatty Acid Beta Oxidation (C14:1->C12:1), Mitochondrial (No1) | CoA [mitochondria] + FAD [mitochondria] + H2O [mitochondria] + NAD+ [mitochondria] + 7-Tetradecenoyl Coenzyme A [mitochondria] + 6.825e-06 prot_P49748 [extracellular] + 6.825e-06 prot_P40939 [extracellular] + 6.825e-06 prot_P55084 [extracellular] => acetyl-CoA [mitochondria] + FADH2 [mitochondria] + H+ [mitochondria] + NADH [mitochondria] + 5-Dodecenoyl Coenzyme A [mitochondria] | several | - | ACADVL and HADHA and HADHB | -
Fatty Acid Beta Oxidation (C12:1->C10:1), Mitochondrial (No1) | CoA [mitochondria] + FAD [mitochondria] + H2O [mitochondria] + NAD+ [mitochondria] + 5-Dodecenoyl Coenzyme A [mitochondria] + 1.5288e-07 prot_P11310 [extracellular] + 1.5288e-07 prot_P30084 [extracellular] + 1.5288e-07 prot_Q16836 [extracellular] + 1.5288e-07 prot_P42765 [extracellular] => acetyl-CoA [mitochondria] + FADH2 [mitochondria] + H+ [mitochondria] + NADH [mitochondria] + trans-3-decenoyl-CoA [mitochondria] | several | - | ACADM and ECHS1 and HADH and ACAA2 | -
Fatty Acid Beta Oxidation (C14:1->C14:1Oh), Mitochondrial (No1) | FAD [mitochondria] + H2O [mitochondria] + 7-Tetradecenoyl Coenzyme A [mitochondria] + 2.3837e-06 prot_P49748 [extracellular] + 2.3837e-06 prot_P40939 [extracellular] => FADH2 [mitochondria] + 3-Hydroxy Tetradecenoyl-7 Coenzyme A [mitochondria] | several | - | ACADVL and HADHA | -
Production of 3-Hydroxyhexadecenoylcoa (No1) | FAD [mitochondria] + H2O [mitochondria] + palmitoleoyl-CoA [mitochondria] + 2.3837e-06 prot_P49748 [extracellular] + 2.3837e-06 prot_P40939 [extracellular] => FADH2 [mitochondria] + 3-Hydroxyhexadecenoyl Coenzyme A [mitochondria] | several | - | ACADVL and HADHA | -
Transport of 11-Octadecenoyl Carnitine into the Mitochondrial Matrix (No2) | 0.0057438 prot_Q92523 [extracellular] + pmet_OCD11COACPT1 [cytosol] => CoA [cytosol] + 11-Octadecenoyl Carnitine [cytosol] | several | - | CPT1B | -
(3-Hydroxyisovalerylcoa->3-Hydroxyisovalerylcarnitine) (reversible) (No2) | 0.0057438 prot_Q92523 [extracellular] + pmet_FAOXC5OHc_REV [cytosol] => L-carnitine [cytosol] + 3-Hydroxyisovaleryl Coenzyme A [cytosol] | several | - | CPT1B | -
(3-Hydroxyisovalerylcoa->3-Hydroxyisovalerylcarnitine) (No2) | 0.0057438 prot_Q92523 [extracellular] + pmet_FAOXC5OHc [cytosol] => CoA [cytosol] + 3-Hydroxy-Isovaleryl Carnitine [cytosol] | several | - | CPT1B | -
Production of Glutaryl Carnitine (reversible) (No2) | 0.0057438 prot_Q92523 [extracellular] + pmet_FAOXC5C5DCc_REV [cytosol] => H+ [cytosol] + L-carnitine [cytosol] + glutaryl-CoA [cytosol] | several | - | CPT1B | -
Production of Glutaryl Carnitine (No2) | 0.0057438 prot_Q92523 [extracellular] + pmet_FAOXC5C5DCc [cytosol] => CoA [cytosol] + Glutaryl Carnitine [cytosol] | several | - | CPT1B | -
Succ->C4Dcc (reversible) (No2) | 0.0057438 prot_Q92523 [extracellular] + pmet_FAOXC4C4DCc_REV [cytosol] => L-carnitine [cytosol] + succinyl-CoA [cytosol] | several | - | CPT1B | -
Succ->C4Dcc (No2) | 0.0057438 prot_Q92523 [extracellular] + pmet_FAOXC4C4DCc [cytosol] => CoA [cytosol] + Succinyl Carnitine [cytosol] | several | - | CPT1B | -
RE3148C (arm) | (7Z,10Z,13Z,16Z)-docosatetraenoyl-CoA + malonyl-CoA => pmet_RE3148C | cytosol | - | ELOVL5 or ELOVL6 or ELOVL2 | -
RE3148C (No1) | 0.00010288 prot_Q9NYP7 [extracellular] + pmet_RE3148C [cytosol] => 3-oxo-tetracosa-9,12,15,18,21-all-cis-pentaenoyl-CoA [cytosol] + CO2 [cytosol] + CoA [cytosol] + H+ [cytosol] | several | - | ELOVL5 | -
RE3148C (No2) | 0.00010288 prot_Q9H5J4 [extracellular] + pmet_RE3148C [cytosol] => 3-oxo-tetracosa-9,12,15,18,21-all-cis-pentaenoyl-CoA [cytosol] + CO2 [cytosol] + CoA [cytosol] + H+ [cytosol] | several | - | ELOVL6 | -
RE3148C (No3) | 0.00010288 prot_Q9NXB9 [extracellular] + pmet_RE3148C [cytosol] => 3-oxo-tetracosa-9,12,15,18,21-all-cis-pentaenoyl-CoA [cytosol] + CO2 [cytosol] + CoA [cytosol] + H+ [cytosol] | several | - | ELOVL2 | -
Malonylcoa->Malonylcarnitine (reversible) (No2) | 0.0057438 prot_Q92523 [extracellular] + pmet_FAOXC3DC_REV [cytosol] => L-carnitine [cytosol] + malonyl-CoA [cytosol] | several | - | CPT1B | -
Malonylcoa->Malonylcarnitine (No2) | 0.0057438 prot_Q92523 [extracellular] + pmet_FAOXC3DC [cytosol] => CoA [cytosol] + Malonyl Carnitine [cytosol] | several | - | CPT1B | -
Formation of Dodecanedioyl Carnitine (reversible) (No2) | 0.0057438 prot_Q92523 [extracellular] + pmet_FAOXC12DCc_REV [cytosol] => L-carnitine [cytosol] + Dodecanedioyl Coenzyme A [cytosol] | several | - | CPT1B | -
Formation of Dodecanedioyl Carnitine (No2) | 0.0057438 prot_Q92523 [extracellular] + pmet_FAOXC12DCc [cytosol] => CoA [cytosol] + Dodecanedioyl Carnitine [cytosol] | several | - | CPT1B | -
Production of Adipoylcarnitine (reversible) (No2) | 0.0057438 prot_Q92523 [extracellular] + pmet_C6DCc_REV [cytosol] => L-carnitine [cytosol] + Adipoyl Coenzyme A [cytosol] | several | - | CPT1B | -
Production of Adipoylcarnitine (No2) | 0.0057438 prot_Q92523 [extracellular] + pmet_C6DCc [cytosol] => CoA [cytosol] + Adipoyl Carnitine [cytosol] | several | - | CPT1B | -
Production of Hexanoylcarnitine (reversible) (No2) | 0.0057438 prot_Q92523 [extracellular] + pmet_C60CPT1_REV [cytosol] => hexanoyl-CoA [cytosol] + L-carnitine [cytosol] | several | - | CPT1B | -
Production of Hexanoylcarnitine (No2) | 0.0057438 prot_Q92523 [extracellular] + pmet_C60CPT1 [cytosol] => CoA [cytosol] + Hexanoyl Carnitine [cytosol] | several | - | CPT1B | -
Transport of 2-Methylcrotonoyl Coenzyme A into Cytosol (reversible) | tiglyl-CoA [cytosol] => tiglyl-CoA [mitochondria] | several | - | DBI | -
Transport of 2-Methylcrotonoyl Coenzyme A into Cytosol | tiglyl-CoA [mitochondria] => tiglyl-CoA [cytosol] | several | - | DBI | -
Production of Tiglylcarnitine (reversible) (No2) | 0.0057438 prot_Q92523 [extracellular] + pmet_C51CPT1_REV [cytosol] => L-carnitine [cytosol] + tiglyl-CoA [cytosol] | several | - | CPT1B | -
Production of Tiglylcarnitine (No2) | 0.0057438 prot_Q92523 [extracellular] + pmet_C51CPT1 [cytosol] => CoA [cytosol] + Tiglyl Carnitine [cytosol] | several | - | CPT1B | -
Production of 3-Hydroxybytyryl Carnitinec (reversible) (No2) | 0.0057438 prot_Q92523 [extracellular] + pmet_C4OHc_REV [cytosol] => L-carnitine [cytosol] + (R)-3-hydroxybutanoyl-CoA [cytosol] | several | - | CPT1B | -
Production of 3-Hydroxybytyryl Carnitinec (No2) | 0.0057438 prot_Q92523 [extracellular] + pmet_C4OHc [cytosol] => CoA [cytosol] + 3-Hydroxy Butyryl Carnitine [cytosol] | several | - | CPT1B | -
Production of 3-Hydroxyoctadecanoylcarnitine (reversible) (No2) | 0.0057438 prot_Q92523 [extracellular] + pmet_C18OHc_REV [cytosol] => L-carnitine [cytosol] + (S)-3-Hydroxyoctadecanoyl Coenzyme A [cytosol] | several | - | CPT1B | -
Production of 3-Hydroxyoctadecanoylcarnitine (No2) | 0.0057438 prot_Q92523 [extracellular] + pmet_C18OHc [cytosol] => CoA [cytosol] + 3-Hydroxyoctadecanoyl Carnitine [cytosol] | several | - | CPT1B | -
Production of 3-Hydroxyoctadecadienoylcarnitine (reversible) (No2) | 0.0057438 prot_Q92523 [extracellular] + pmet_C182OHc_REV [cytosol] => L-carnitine [cytosol] + 3-Hydroxyoctadecadienoyl Coenzyme A [cytosol] | several | - | CPT1B | -
Production of 3-Hydroxyoctadecadienoylcarnitine (No2) | 0.0057438 prot_Q92523 [extracellular] + pmet_C182OHc [cytosol] => CoA [cytosol] + 3-Hydroxyoctadecadienoylcarnitine [cytosol] | several | - | CPT1B | -
Production of 3-Hydroxyhexadecanoylcarnitinec (reversible) (No2) | 0.0057438 prot_Q92523 [extracellular] + pmet_C16OHc_REV [cytosol] => L-carnitine [cytosol] + 3-Hydroxyhexadecanoyl Coenzyme A [cytosol] | several | - | CPT1B | -
Production of 3-Hydroxyhexadecanoylcarnitinec (No2) | 0.0057438 prot_Q92523 [extracellular] + pmet_C16OHc [cytosol] => CoA [cytosol] + 3-Hydroxyhexadecanoylcarnitine [cytosol] | several | - | CPT1B | -
Production of Suberylcarnitine (reversible) (No2) | 0.0057438 prot_Q92523 [extracellular] + pmet_C8DCc_REV [cytosol] => L-carnitine [cytosol] + Suberyl Coenzyme A [cytosol] | several | - | CPT1B | -
Thioesterification of Sebacoylcoa for Release into Cytosol (No1) | H2O [peroxisome] + Sebacoyl Coenzyme A [peroxisome] + 1.5964e-07 prot_O14734 [extracellular] => CoA [peroxisome] + H+ [peroxisome] + Sebacicacid [peroxisome] | several | - | ACOT8 | -